Polyketide sugar unit biosynthesis - Methanobacterium formicicum DSM1535
KEGG pathway mfi00523
Organism: Methanobacterium formicicum DSM1535 (Prokaryotes > Archaea > Methanobacteriota > Methanobacterium)
Derived from the reference map by orthology, which does not show that the pathway is active here.
Class: Metabolism > Metabolism of terpenoids and polyketides

## dTDP-L-Rha biosynthesis, Glc-1P => dTDP-L-Rha (module M00793, complete in this genome)
1. D-Glucose 1-phosphate => dTDP-glucose. dTTP + D-Glucose 1-phosphate <=> Diphosphate + dTDP-glucose (R02328, EC 2.7.7.24). Catalysed by glucose-1-phosphate thymidylyltransferase: rmlA (DSM1535_1659); UDP-N-acetylglucosamine diphosphorylase / glucose-1-phosphate thymidylyltransferase / UDP-N-acetylgalactosamine diphosphorylase / glucosamine-1-phosphate N-acetyltransferase / galactosamine-1-phosphate N-acetyltransferase: DSM1535_0040.
2. dTDP-glucose => dTDP-4-oxo-6-deoxy-D-glucose. dTDP-glucose <=> dTDP-4-oxo-6-deoxy-D-glucose + H2O (R06513, EC 4.2.1.46). Catalysed by dTDP-glucose 4,6-dehydratase: acbB (DSM1535_0157), DSM1535_0259.
3. dTDP-4-oxo-6-deoxy-D-glucose <=> dTDP-4-dehydro-beta-L-rhamnose (R06514, EC 5.1.3.13). Catalysed by dTDP-4-dehydrorhamnose 3,5-epimerase: DSM1535_0158.
4. dTDP-4-dehydro-beta-L-rhamnose => dTDP-L-rhamnose. dTDP-L-rhamnose + NADP+ <=> dTDP-4-dehydro-beta-L-rhamnose + NADPH + H+ (R02777, EC 1.1.1.133). Catalysed by dTDP-4-dehydrorhamnose reductase: spsK (DSM1535_1773).

## Compounds on the reference map, across all species
D-Glucose 1-phosphate; dTDP-4-dehydro-beta-L-rhamnose; dTDP-glucose; dTDP-6-deoxy-beta-L-talose; dTDP-L-rhamnose; dTDP-4-amino-4,6-dideoxy-D-glucose; dTDP-D-glucuronate; dTDP-3,4-dioxo-2,6-dideoxy-D-glucose; dTDP-D-fucose; dTDP-4-dimethylamino-4,6-dideoxy-5-C-methyl-D-allose; dTDP-4-oxo-5-C-methyl-L-rhamnose; dTDP-4-amino-4,6-dideoxy-5-C-methyl-D-allose; dTDP-4-oxo-6-deoxy-D-glucose; dTDP-3-oxo-6-deoxy-D-glucose; dTDP-3-oxo-4,6-dideoxy-D-glucose; dTDP-3-amino-3,4,6-trideoxy-D-glucose; dTDP-D-desosamine; dTDP-6-deoxy-D-allose; dTDP-3-methyl-4-oxo-2,6-dideoxy-L-allose; dTDP-L-mycarose; Maltol; dTDP-L-megosamine; dTDP-L-olivose; dTDP-L-oleandrose; dTDP-4-oxo-2,6-dideoxy-D-glucose; dTDP-3-amino-3,6-dideoxy-D-glucose; dTDP-4-oxo-6-deoxy-D-allose; dTDP-4-oxo-2,6-dideoxy-L-mannose; dTDP-4-oxo-2,6-dideoxy-D-allose; dTDP-D-mycaminose; dTDP-3-amino-2,3,6-trideoxy-4-keto-D-glucose; dTDP-5-dimethyl-L-lyxose; dTDP-3-oxo-2,6-dideoxy-D-glucose; dTDP-2,6-dideoxy-D-kanosamine; dTDP-D-angolosamine; dTDP-4-oxo-2,3,6-trideoxy-D-glucose; dTDP-4-amino-2,3,4,6-tetradeoxy-D-glucose; dTDP-D-forosamine; dTDP-3-methyl-4-oxo-2,6-dideoxy-D-glucose; dTDP-3-amino-3,6-dideoxy-alpha-D-galactopyranose; dTDP-3-dimethylamino-3,6-dideoxy-alpha-D-galactopyranose; dTDP-3-dehydro-6-deoxy-alpha-D-galactopyranose; dTDP-3-acetamido-3,6-dideoxy-alpha-D-galactopyranose; dTDP-alpha-D-fucofuranose; dTDP-3-O-methyl-4-oxo-2,6-dideoxy-L-mannose; dTDP-3-N,N-dimethylamino-2,3,6-trideoxy-4-keto-D-glucose; dTDP-3-N,N-dimethylamino-4-oxo-2,3,6-trideoxy-L-allose; dTDP-4-hydroxyamino-4,6-dideoxy-alpha-D-glucose; dTDP-4-deoxy-4-thio-alpha-D-digitoxose; dTDP-3-O-methyl-beta-L-rhamnose; dTDP-4-oxo-alpha-D-xylose; dTDP-4-oxo-2-deoxy-alpha-D-pentos-2-ene; dTDP-4-oxo-2-deoxy-beta-L-xylose; dTDP-4-amino-2,4-dideoxy-beta-L-xylose; dTDP-4-methylamino-2,4-dideoxy-beta-L-xylose; dTDP-4-ethylamino-3-O-methyl-2,4-dideoxy-L-threo-pentopyranose; dTDP-3-methyl-4-oxo-alpha-D-ribopyranose; dTDP-madurosamine

## Modules complete in this genome
* dTDP-L-Rha biosynthesis, Glc-1P => dTDP-L-Rha (M00793)

## Related pathways
* Novobiocin biosynthesis; Amino sugar and nucleotide sugar metabolism; Streptomycin biosynthesis
